Glyoxylate and dicarboxylate metabolism in an organism or community that the file does not name
Subsystem of IFFL_catalytic_stage2 (tkn-tub/bioelectrodynamics), a genome-scale metabolic model of an organism or community that the file does not name. It holds 3 reactions.
The model file names no subsystems; reactions are grouped by the subsystem or pathway that their identifiers have in BiGG, VMH, KEGG or MetaCyc, so a group may be only a fragment of its pathway.

1. Glyoxylate Oxidase, EC 1.2.3.5
   Glyoxylate + Water + Nicotinamide Adenine Dinucleotide → 2 Proton + Nicotinamide Adenine Dinucleotide - Reduced + Oxalate  (cytosol)

2. Hydroxypyruvate Decarboxylase, EC 4.1.1.40
   Proton + 3-Hydroxypyruvate → Carbon Dioxide + Glycolaldehyde  (cytosol)

3. Hydroxypyruvate Reductase (NADH), EC 1.1.1.27
   3 Proton + 2 3-Hydroxypyruvate + Nicotinamide Adenine Dinucleotide - Reduced → 2 (S)-Glycerate + Nicotinamide Adenine Dinucleotide  (cytosol)